Pathway: Vancomycin resistance - Campylobacter jejuni subsp. jejuni 81116
KEGG pathway cju01502
Organism: Campylobacter jejuni subsp. jejuni 81116 (Prokaryotes > Bacteria > Campylobacterota > Campylobacter)
Genes are placed on KEGG's reference pathway by orthology. The organism may not use every step.
Class: Human Diseases > Drug resistance: antimicrobial

[Genes]
* ddlA (C8J_0749): putative D-alanine--D-alanine ligase [K01921; EC 6.3.2.4]
* alr (C8J_0842): alanine racemase [K01775; EC 5.1.1.1]
* murF (C8J_0746): UDP-N-acetylmuramoylalanyl-D-glutamyl-2,6-diaminopimelate--D-alanyl-D-alanine ligase [K01929; EC 6.3.2.10]
* mraY (C8J_0408): phospho-N-acetylmuramoyl-pentapeptide-transferase [K01000; EC 2.7.8.13]
* murG (C8J_0976): UDP-N-acetylglucosamine--N-acetylmuramyl-(pentapeptide) pyrophosphoryl-undecaprenol N-acetylglucosamine transferase [K02563; EC 2.4.1.227]
